One subsystem of iNJ661_biomass9_plus_vitamins_0.052 (SBRG/MetPath), a genome-scale metabolic model of Mycobacterium tuberculosis H37Rv: 23 reactions and 30 genes.

- D Glycerate 2 phosphate <-> H2O + Phosphoenolpyruvate in the cytosol. enolase (EC 4.2.1.11), encoded by eno [Rv1023].
- ADP + H + Phosphoenolpyruvate -> ATP + Pyruvate in the cytosol. pyruvate kinase (EC 2.7.1.40), encoded by pykA [Rv1617].
- L Lactate + NAD+ <-> H + Nicotinamide adenine dinucleotide reduced + Pyruvate in the cytosol. L lactate dehydrogenase (EC 1.1.1.27), encoded by Rv0694.
- CoA + NAD+ + Pyruvate -> Acetyl CoA + CO2 + Nicotinamide adenine dinucleotide reduced in the cytosol. pyruvate dehydrogenase (EC 1.2.1, 1.2.1.51, 1.2.4.1), encoded by aceE [Rv2241] and (lpdC [Rv0462] or Rv0843) and dlaT [Rv2215].
- S Acetyldihydrolipoamide + CoA <-> Acetyl CoA + Dihydrolipoamide in the cytosol. pyruvate dehydrogenase dihydrolipoamide reversible (EC 2.3.1.12), encoded by bkdC [Rv2495c].
- Dihydrolipoamide + NAD+ <-> H + Lipoamide + Nicotinamide adenine dinucleotide reduced in the cytosol. Pyruvate dehydrogenase dihydrolipoamide dehydrogenase reversible (EC 1.8.1.4), encoded by Rv0794c and lpdA [Rv3303c].
- H + Lipoamide + Pyruvate -> S Acetyldihydrolipoamide + CO2 in the cytosol. pyruvate dehydrogenase lipoamide (EC 1.2.4.1), encoded by (lpdC [Rv0462] or Rv0843) or (bkdB [Rv2496c] and bkdA [Rv2497c]).
- H + Pyruvate -> Acetaldehyde + CO2 in the cytosol. pyruvate decarboxylase (EC 4.1.1.1), encoded by adhE1 [Rv0162c].
- Acetaldehyde + H2O + NAD+ -> Acetate + 2 H + Nicotinamide adenine dinucleotide reduced in the cytosol. aldehyde dehydrogenase acetaldehyde NAD (EC 1.2.1.3), encoded by (aldA [Rv0768] and pcd [Rv3293]) or Rv0147.
- Acetate + ATP + CoA -> Acetyl CoA + AMP + Diphosphate in the cytosol. acetyl CoA synthetase (EC 6.2.1.1), encoded by acs [Rv3667].
- 3 2 3 Dihydroxybenzoyl adenylate + 3 L seryl AMP -> 6 AMP + Enterochelin + 9 H in the cytosol. enterochelin synthase, encoded by gpm2 [Rv3214].
- ADPglucose -> ADP + glycogen + H in the cytosol. glycogen synthase ADPGlc (EC 2.4.1.21), no gene assigned.
- ATP + D Glucose -> ADP + D Glucose 6 phosphate + H in the cytosol. hexokinase D glucoseATP (EC 2.7.1.1), encoded by Rv0650.
- D Glucose 6 phosphate <-> D Fructose 6 phosphate in the cytosol. glucose 6 phosphate isomerase (EC 5.3.1.9), encoded by pgi [Rv0946c].
- ATP + D Fructose 6 phosphate -> ADP + D Fructose 1 6 bisphosphate + H in the cytosol. phosphofructokinase (EC 2.7.1.11), encoded by pfkB [Rv2029c] and pfkA [Rv3010c].
- D Fructose 1 6 bisphosphate <-> Dihydroxyacetone phosphate + Glyceraldehyde 3 phosphate in the cytosol. fructose bisphosphate aldolase (EC 4.1.2.13), encoded by fba [Rv0363c].
- Dihydroxyacetone phosphate <-> Glyceraldehyde 3 phosphate in the cytosol. triose phosphate isomerase (EC 5.3.1.1), encoded by tpi [Rv1438].
- Glyceraldehyde 3 phosphate + NAD+ + Phosphate <-> 3 Phospho D glyceroyl phosphate + H + Nicotinamide adenine dinucleotide reduced in the cytosol. glyceraldehyde 3 phosphate dehydrogenase (EC 1.2.1.12), encoded by gap [Rv1436].
- 3 Phospho D glycerate + ATP <-> 3 Phospho D glyceroyl phosphate + ADP in the cytosol. phosphoglycerate kinase (EC 2.7.2.3), encoded by pgk [Rv1437].
- D Fructose 1 6 bisphosphate + H2O -> D Fructose 6 phosphate + Phosphate in the cytosol. fructose bisphosphatase (EC 3.1.3.11), encoded by glpX [Rv1099c].
- D Glucose 1 phosphate <-> D Glucose 6 phosphate in the cytosol. phosphoglucomutase (EC 5.4.2.2), encoded by pgmA [Rv3068c].
- D Glucose + Phosphate <-> D Glucose 6 phosphate + H2O in the cytosol. Polyphosphate glucokinase reversible (EC 2.7.1.63), encoded by ppgK [Rv2702].
- D Glycerate 2 phosphate <-> 3 Phospho D glycerate in the cytosol. phosphoglycerate mutase (EC 5.4.2.1), encoded by gpm1 [Rv0489].

Genes: acs, aldA, pcd, Rv0147, eno, gpm2, fba, glpX, gap, Rv0650, Rv0694, aceE, lpdC, Rv0843, dlaT, bkdB, bkdA, bkdC, Rv0794c, lpdA, pfkB, pfkA, pgi, pgk, gpm1, pgmA, ppgK, pykA, adhE1, tpi

Subsystem: Glycolysis